Pyruvate metabolism in Fretibacterium fastidiosum
Subsystem of 651822.3 (emmamglass/ProbioticsAndWomensHealth), a genome-scale metabolic model of Fretibacterium fastidiosum. It holds 5 reactions and 9 genes.
The model file names no subsystems; reactions are grouped by the subsystem or pathway that their identifiers have in BiGG, VMH, KEGG or MetaCyc, so a group may be only a fragment of its pathway.
Identifiers like cno:NT01CX_1846 are KEGG genes, often of other species, which seem to stand in for this genome's matching genes.

1. Glyoxalase Ii (rxn33079_c), EC 3.1.2.6
   (R)-S-Lactoylglutathione + H2O ⇌ GSH + D-Lactate + H+  (cytosol)
   Genes: cno:NT01CX_1846 or plv:ERIC2_c31120 or sbr:SY1_14070 or xhr:XJ27_09840

2. (R)-S-Lactoylglutathione methylglyoxal-lyase (isomerizing) (rxn38132_c), EC 4.4.1.5
   (R)-S-Lactoylglutathione ⇌ 2-Oxopropanal + GSH  (cytosol)
   Genes: osp:Odosp_2941 or scd:Spica_1756

3. 'malic' enzyme (rxn37872_c), EC 1.1.1.38, 1.1.1.39
   NAD + L-Malate ⇌ NADH + CO2 + Pyruvate  (cytosol)
   Genes: sbr:SY1_19250

4. Ppdk (rxn20655_c), EC 2.7.9.1
   Pyruvate + ATP + Phosphate → Phosphoenolpyruvate + PPi + AMP + 2 H+  (cytosol)
   Genes: sbr:SY1_06350

5. NTP:pyruvate O2-phosphotransferase (rxn01667_c), EC 2.7.1.40
   NTP + Pyruvate ⇌ NDP + Phosphoenolpyruvate + H+  (cytosol)
   Genes: sbr:SY1_21020